One subsystem of AGORA2 Staphylococcus hominis subsp hominis ZBW5, a genome-scale metabolic model of Staphylococcus hominis subsp hominis ZBW5, version 2.01: 3 reactions and 1 gene.

- 4-Hydroxymethylsalicylate + 2 H+ + NADH + O2 -> 4-Hydroxymethylcatechol + CO2 + H2O + NAD+ in the cytosol. salicylate,NADH:oxygen oxidoreductase (EC 1.14.13.1), encoded by A11W_RS0102205.
- 2 H+ + m-Cresotic acid + NADH + O2 -> 4-Methylcatechol + CO2 + H2O + NAD+ in the cytosol. salicylate,NADH:oxygen oxidoreductase (EC 1.14.13.1), encoded by A11W_RS0102205.
- 3-Methylsalicylate + 2 H+ + NADH + O2 -> 3-Methylcatechol + CO2 + H2O + NAD+ in the cytosol. salicylate,NADH:oxygen oxidoreductase (EC 1.14.13.1), encoded by A11W_RS0102205.

Subsystem: Naphthalene degradation